HalomonasProkkamodelV1 (EnuhBlaise/Halomonas-elongata-Genome-Scale-Model): Fatty acid activation
Organism: an organism or community that the file does not name
4 reactions and 6 genes.
The model file names no subsystems; reactions are grouped by the subsystem or pathway that their identifiers have in BiGG, VMH, KEGG or MetaCyc, so a group may be only a fragment of its pathway.

- ATP + CoA + Hexadecanoate (n-C16:0) -> AMP + Palmitoyl-CoA (n-C16:0CoA) + Diphosphate in the cytosol. Fatty acid  CoA ligase  hexadecanoate (EC 6.2.1.3), encoded by JKPJFFLP_00136 or JKPJFFLP_02059 or JKPJFFLP_02266 or JKPJFFLP_03203 or JKPJFFLP_04061 or JKPJFFLP_04827.
- ATP + CoA + Hexadecenoate (n-C16:1) -> AMP + Hexadecenoyl-CoA (n-C16:1CoA) + Diphosphate in the cytosol. Fatty acid  CoA ligase  hexadecenoate, encoded by JKPJFFLP_02266 or JKPJFFLP_04061 or JKPJFFLP_04827.
- ATP + CoA + Octadecanoate (n-C18:0) -> AMP + Diphosphate + Stearoyl-CoA (n-C18:0CoA) in the cytosol. Fatty acid  CoA ligase  octadecanoate (EC 6.2.1.3), encoded by JKPJFFLP_02059.
- ATP + CoA + Octadecenoate (n-C18:1) -> AMP + Octadecenoyl-CoA (n-C18:1CoA) + Diphosphate in the cytosol. Fatty acid  CoA ligase  octadecenoate, encoded by JKPJFFLP_02266 or JKPJFFLP_04061 or JKPJFFLP_04827.

Genes: JKPJFFLP_00136, JKPJFFLP_02059, JKPJFFLP_02266, JKPJFFLP_03203, JKPJFFLP_04061, JKPJFFLP_04827